One subsystem of Eramosum.tcds.top3.gramPosN.cim8.manual (NoraBeier/cAAMsGEMs_of_SIHUMIx), a genome-scale metabolic model of an organism or community that the file does not name: 5 reactions and 3 genes.
The model file names no subsystems; reactions are grouped by the subsystem or pathway that their identifiers have in BiGG, VMH, KEGG or MetaCyc, so a group may be only a fragment of its pathway.

1. NAD kinase  GTP, EC 2.7.1.23
   GTP + NAD+ => GDP + H+ + NADP+  (cytosol)
   Genes: lcl_CP036346_1_prot_QMW73835_1_722

2. NAD kinase  dATP, EC 2.7.1.23
   DATP + NAD+ => DADP + H+ + NADP+  (cytosol)
   Genes: lcl_CP036346_1_prot_QMW73835_1_722

3. NAD kinase  dGTP, EC 2.7.1.23
   DGTP + NAD+ => DGDP + H+ + NADP+  (cytosol)
   Genes: lcl_CP036346_1_prot_QMW73835_1_722

4. NAD kinase  dCTP, EC 2.7.1.23
   DCTP + NAD+ => DCDP + H+ + NADP+  (cytosol)
   Genes: lcl_CP036346_1_prot_QMW73835_1_722

5. Phosphoribosylaminoimidazole synthetase, EC 6.3.3.1
   ATP + 2-(Formamido)-N1-(5-phospho-D-ribosyl)acetamidine => ADP + 5-amino-1-(5-phospho-D-ribosyl)imidazole + H+ + Phosphate  (cytosol)
   Genes: lcl_CP036346_1_prot_QMW74718_1_1653 or lcl_CP036346_1_prot_QMW75287_1_2235

Genes: lcl_CP036346_1_prot_QMW73835_1_722, lcl_CP036346_1_prot_QMW74718_1_1653, lcl_CP036346_1_prot_QMW75287_1_2235

Subsystem: Nucleotides and nucleic acids